Pyrimidine synthesis in Escherichia coli 89 0511
Subsystem of AGORA2 Escherichia coli 89 0511, a genome-scale metabolic model of Escherichia coli 89 0511, version 2.01. It holds 23 reactions and 22 genes.

1. Carbamoyl-Phosphate Synthase (Glutamine-Hydrolysing), EC 6.3.5.5
   2 ATP + L-glutamine + H2O + Bicarbonate -> 2 ADP + Carbamoyl phosphate + L-glutamate + 2 H+ + phosphate  (cytosol)
   Genes: 1005399.3.114_4.peg or 1005399.3.115_1.peg
   Rhea 18636; KEGG R00575; MetaNetX MNXR96485

2. aspartate carbamoyltransferase, EC 2.1.3.2
   L-aspartate + Carbamoyl phosphate -> N-Carbamoyl-L-aspartate + H+ + phosphate  (cytosol)
   Genes: 1005399.3.5137_5.peg
   Rhea 20016; KEGG R01397; MetaNetX MNXR96080

3. Dihydroorotase, EC 3.5.2.3
   (S)-dihydroorotate + H2O <-> N-Carbamoyl-L-aspartate + H+  (cytosol)
   Genes: 1005399.3.1482_6.peg
   Rhea 24299; KEGG R01993; MetaNetX MNXR97428

4. CTP Synthase (Glutamine), EC 6.3.4.2
   ATP + L-glutamine + H2O + UTP -> ADP + CTP + L-glutamate + 2 H+ + phosphate  (cytosol)
   Genes: 1005399.3.3497_19.peg
   Rhea 26429; KEGG R00573; MetaNetX MNXR96945

5. dihydoorotic acid dehydrogenase (quinone8), EC 1.3.5.2
   (S)-dihydroorotate + Ubiquinone-8 -> Orotate + Ubiquinol-8  (cytosol)
   Genes: 1005399.3.1142_12.peg
   MetaNetX MNXR68704

6. Orotidine-5-phosphate pyrophosphate phosphoribosyltransferase, EC 2.4.2.10
   Orotate + 5-Phospho-alpha-D-ribose 1-diphosphate -> Orotidine 5-phosphate + Diphosphate  (cytosol)
   Genes: 1005399.3.4429_13.peg
   MetaNetX MNXR69599

7. Orotidine-5-Phosphate Decarboxylase, EC 4.1.1.23
   H+ + Orotidine 5-phosphate -> CO2 + UMP  (cytosol)
   Genes: 1005399.3.1775_14.peg
   Rhea 11599; KEGG R00965; MetaNetX MNXR102190

8. dihydroorotic acid (menaquinone-8), EC 1.3.5.2
   (S)-dihydroorotate + Menaquinone 8 -> Menaquinol 8 + Orotate  (cytosol)
   Genes: 1005399.3.1142_12.peg
   MetaNetX MNXR26702

9. Uridine Kinase (ATP:Uridine), EC 2.7.1.213, 2.7.1.48
   ATP + Uridine -> ADP + H+ + UMP  (cytosol)
   Genes: BE19_RS11960 or WP_001295424.1 or (WP_000808389.1 or BE19_RS08220)
   KEGG R00964; MetaNetX MNXR105162

10. cytidine kinase (dCTP:Cytidine), EC 2.7.1.48
   Cytidine + dCTP -> CMP + dCDP + H+  (cytosol)
   Genes: BE19_RS11960 or (BE19_RS08220 or WP_000808389.1)
   MetaNetX MNXR73903

11. cytidine kinase (dUTP:Cytidine), EC 2.7.1.48
   Cytidine + dUTP -> CMP + dUDP + H+  (cytosol)
   Genes: BE19_RS11960 or (BE19_RS08220 or WP_000808389.1)
   MetaNetX MNXR73904

12. cytidine kinase (dATP:Cytidine), EC 2.7.1.48
   Cytidine + dATP -> CMP + dADP + H+  (cytosol)
   Genes: BE19_RS11960 or (BE19_RS08220 or WP_000808389.1)
   MetaNetX MNXR59265

13. cytidine kinase (dGTP:Cytidine), EC 2.7.1.48
   Cytidine + dGTP -> CMP + dGDP + H+  (cytosol)
   Genes: BE19_RS11960 or (WP_000808389.1 or BE19_RS08220)
   MetaNetX MNXR73843

14. cytidine kinase (dTTP:Cytidine), EC 2.7.1.48
   Cytidine + dTTP -> CMP + dTDP + H+  (cytosol)
   Genes: BE19_RS11960 or (BE19_RS08220 or WP_000808389.1)
   MetaNetX MNXR73844

15. uridine kinase (GTP:Uridine), EC 2.7.1.48
   GTP + Uridine -> GDP + H+ + UMP  (cytosol)
   Genes: BE19_RS11960 or WP_001295424.1 or (WP_000808389.1 or BE19_RS08220)
   KEGG R00968; MetaNetX MNXR105163

16. uridine kinase (ITP:Uridine), EC 2.7.1.48
   ITP(3-) + Uridine -> H+ + IDP(3-) + UMP  (cytosol)
   Genes: BE19_RS11960 or WP_001295424.1 or (WP_000808389.1 or BE19_RS08220)
   KEGG R00970; MetaNetX MNXR105164

17. uridine kinase (UTP:Uridine), EC 2.7.1.48
   Uridine + UTP -> H+ + UDP + UMP  (cytosol)
   Genes: BE19_RS11960 or (BE19_RS08220 or WP_000808389.1)
   MetaNetX MNXR73712

18. uridine kinase (dCTP:Uridine), EC 2.7.1.48
   dCTP + Uridine -> dCDP + H+ + UMP  (cytosol)
   Genes: BE19_RS11960 or (BE19_RS08220 or WP_000808389.1)
   MetaNetX MNXR73895

19. uridine kinase (dUTP:Uridine), EC 2.7.1.48
   dUTP + Uridine -> dUDP + H+ + UMP  (cytosol)
   Genes: BE19_RS11960 or (WP_000808389.1 or BE19_RS08220)
   MetaNetX MNXR73896

20. uridine kinase (dATP:Uridine), EC 2.7.1.48
   dATP + Uridine -> dADP + H+ + UMP  (cytosol)
   Genes: BE19_RS11960 or (WP_000808389.1 or BE19_RS08220)
   MetaNetX MNXR59266

21. uridine kinase (dGTP:Uridine), EC 2.7.1.48
   dGTP + Uridine -> dGDP + H+ + UMP  (cytosol)
   Genes: BE19_RS11960 or (BE19_RS08220 or WP_000808389.1)
   MetaNetX MNXR73814

22. uridine kinase (dTTP:Uridine), EC 2.7.1.48
   dTTP + Uridine -> dTDP + H+ + UMP  (cytosol)
   Genes: BE19_RS11960 or (BE19_RS08220 or WP_000808389.1)
   MetaNetX MNXR73845

23. yUMP synthetase, EC 4.2.1.70
   alpha-D-Ribose 5-phosphate + uracil <-> H2O + Pseudouridine 5-phosphate  (cytosol)
   Genes: (BE19_RS06400 and BE19_RS10650) or ((WP_000079092.1 or BE19_RS09115) and (WP_000846342.1 or BE19_RS17785) and BE19_RS11275 and BE19_RS24205 and BE19_RS16405 and BE19_RS17465)
   MetaNetX MNXR70083